One subsystem of Path2Models BMID000000140400, a genome-scale metabolic model of Eubacterium limosum (strain KIST612): 2 reactions and 3 genes.
The model assigns no subsystems; reactions are grouped by the KEGG pathway of their KEGG reaction, so a group may be only a fragment of its pathway. Arrows are two-way because the pipeline did not curate directions.

1. reduced ferredoxin:acetylene oxidoreductase (ATP-hydrolysing), EC 1.18.6.1
   2 H(+) + reduced ferredoxin + H2O + ATP + acetylene <-> oxidized ferredoxin + ADP + phosphate + ethene  (intracellular)
   Genes: ELI_1717
   KEGG R05496

2. Chloroacetic acid halidohydrolase, EC 3.8.1.10, 3.8.1.2, 3.8.1.3, 3.8.1.9
   H(+) + glycolate + Cl(-) <-> chloroacetate + H2O  (intracellular)
   Genes: ELI_2163 or MetaCyc_GH0C_4119_MONOMER
   KEGG R05287

Subsystem: Chloroalkane and chloroalkene degradation